SRR9274600.asm1 (Gibbons-Lab/2021_microbiome_course_data): Sterol Biosynthesis
Organism: an organism or community that the file does not name
4 reactions and 1 gene.
The model file names no subsystems; reactions are grouped by the subsystem or pathway that their identifiers have in BiGG, VMH, KEGG or MetaCyc, so a group may be only a fragment of its pathway.

- CoA + R Mevalonate + 2 NADP+ <-> 2 H+ + Hydroxymethylglutaryl CoA + 2 NADPH in the cytosol. Hydroxymethylglutaryl CoA reductase (EC 1.1.1.34), no gene assigned.
- ATP + R Mevalonate -> R 5 Phosphomevalonate + ADP + H+ in the cytosol. Mevalonate kinase  atp (EC 2.7.1.36), encoded by k141_125_77.
- R 5 Phosphomevalonate + ATP -> R 5 Diphosphomevalonate + ADP in the cytosol. Phosphomevalonate kinase (EC 2.7.4.2), no gene assigned.
- R 5 Diphosphomevalonate + ATP -> ADP + CO2 + Isopentenyl diphosphate + Phosphate in the cytosol. Diphosphomevalonate decarboxylase (EC 4.1.1.33), no gene assigned.